Murein Biosynthesis in an organism or community that the file does not name
Subsystem of SRR9222458.asm1 (Gibbons-Lab/2021_microbiome_course_data), a genome-scale metabolic model of an organism or community that the file does not name. It holds 10 reactions and 7 genes.
The model file names no subsystems; reactions are grouped by the subsystem or pathway that their identifiers have in BiGG, VMH, KEGG or MetaCyc, so a group may be only a fragment of its pathway.

reaction | equation | compartment | EC | gene rule | PMID
MDDCP5pp: Murein D,D-carboxypeptidase (murein5p3p) (periplasm) | H2O + Two linked disacharide pentapeptide and tripeptide murein units (uncrosslinked, middle of chain) => D-Alanine + Two linked disacharide tetrapeptide and tripeptide murein units (uncrosslinked, middle of chain) | periplasm | 3.4.16.4 | k141_61_69 or k141_70_4 | -
MPTG: Murein polymerizing transglycosylase | 2 Undecaprenyl-diphospho-N-acetylmuramoyl-(N-acetylglucosamine)-L-ala-D-glu-meso-2,6-diaminopimeloyl-D-ala-D-ala [cytosol] => 2 H+ [cytosol] + Two linked disacharide pentapeptide murein units (uncrosslinked, middle of chain) [periplasm] + 2 Undecaprenyl diphosphate [cytosol] | several | - | k141_125_19 or k141_125_20 or k141_65_182 or k141_99_58 or (k141_125_19 and k141_65_134) or (k141_125_19 and k141_65_182) | -
MCTP1App: Murein crosslinking transpeptidase 1A:(A2pm->D-ala) (periplasm) | Two linked disacharide pentapeptide murein units (uncrosslinked, middle of chain) => D-Alanine + Two disacharide linked murein units, pentapeptide crosslinked tetrapeptide (A2pm->D-ala) (middle of chain) | periplasm | - | k141_125_20 or k141_65_134 or k141_65_182 or k141_99_58 or (k141_125_20 and k141_65_182) | -
MDDCP1pp: Murein D,D-carboxypeptidase (murein5px4p) (periplasm) | H2O + Two disacharide linked murein units, pentapeptide crosslinked tetrapeptide (A2pm->D-ala) (middle of chain) => D-Alanine + Two disacharide linked murein units, tetrapeptide corsslinked tetrapeptide (A2pm->D-ala) (middle of chain) | periplasm | 3.4.16.4 | k141_61_69 or k141_70_4 | -
MCTP1Bpp: Murein crosslinking transpeptidase 1B:(A2pm->A2pm) (periplasm) | Two linked disacharide pentapeptide murein units (uncrosslinked, middle of chain) => D-Alanyl-D-alanine + Two disacharide linked murein units, pentapeptide corsslinked tripeptide (A2pm->A2pm) (middle of chain) | periplasm | - | k141_65_134 or k141_65_182 or k141_99_58 | -
MDDCP3pp: Murein D,D-carboxypeptidase (murein5p5p) (periplasm) | H2O + Two linked disacharide pentapeptide murein units (uncrosslinked, middle of chain) => D-Alanine + Two linked disacharide pentapeptide and tetrapeptide murein units (uncrosslinked, middle of chain) | periplasm | 3.4.16.4 | k141_61_69 or k141_70_4 | -
MDDCP4pp: Murein D,D-carboxypeptidase (murein5p4p) (periplasm) | H2O + Two linked disacharide pentapeptide and tetrapeptide murein units (uncrosslinked, middle of chain) => D-Alanine + Two linked disacharide tetrapeptide murein units (uncrosslinked, middle of chain) | periplasm | 3.4.16.4 | k141_61_69 or k141_70_4 | -
MPTG2: Murein polymerizing transglycosylase 2 (three linked units) | Two linked disacharide pentapeptide murein units (uncrosslinked, middle of chain) [periplasm] + Undecaprenyl-diphospho-N-acetylmuramoyl-(N-acetylglucosamine)-L-ala-D-glu-meso-2,6-diaminopimeloyl-D-ala-D-ala [cytosol] => H+ [cytosol] + Three linked disacharide pentapeptide murein units (uncrosslinked, middle of chain) [periplasm] + Undecaprenyl diphosphate [cytosol] | several | - | k141_125_19 or k141_65_182 or k141_99_58 or (k141_125_19 and k141_65_134) or (k141_125_19 and k141_65_182) | -
MCTP2App: Murein crosslinking transpeptidase 1A:(A2pm->D-ala) (periplasm) | Three linked disacharide pentapeptide murein units (uncrosslinked, middle of chain) => 2 D-Alanine + Three disacharide linked murein units (pentapeptide crosslinked tetrapeptide (A2pm->D-ala) tetrapeptide corsslinked tetrapeptide (A2pm->D-ala)) (middle of chain) | periplasm | - | k141_125_20 or k141_65_134 or k141_65_182 or k141_99_58 or (k141_125_20 and k141_65_182) | -
MDDCP2pp: Murein D,D-carboxypeptidase (murein5px4px4p) (periplasm) | H2O + Three disacharide linked murein units (pentapeptide crosslinked tetrapeptide (A2pm->D-ala) tetrapeptide corsslinked tetrapeptide (A2pm->D-ala)) (middle of chain) => D-Alanine + Three disacharide linked murein units (tetrapeptide crosslinked tetrapeptide (A2pm->D-ala) & tetrapeptide corsslinked tetrapeptide (A2pm->D-ala)) (middle of chain) | periplasm | 3.4.16.4 | k141_61_69 or k141_70_4 | -